Histidine metabolism in Bacillus sonorensis L12
Subsystem of AGORA 1.03 Bacillus sonorensis L12, a genome-scale metabolic model of Bacillus sonorensis L12. It holds 14 reactions and 18 genes.

1. ATP phosphoribosyltransferase, EC 2.4.2.17
   ATP + 5-Phospho-alpha-D-ribose 1-diphosphate => Diphosphate + 1-(5-Phosphoribosyl)-ATP  (cytosol)
   Genes: 1274524.3.peg.3510 or 1274524.3.peg.3514 or 1274524.3.peg.3515

2. phosphoribosyl-ATP pyrophosphatase, EC 3.6.1.31
   H2O + 1-(5-Phosphoribosyl)-ATP => H+ + Diphosphate + 1-(5-Phosphoribosyl)-AMP  (cytosol)
   Genes: g.31657.CDS.3837 and g.31657.CDS.3837

3. phosphoribosyl-AMP cyclohydrolase, EC 3.5.4.19
   H2O + 1-(5-Phosphoribosyl)-AMP => 1-(5-Phosphoribosyl)-5-[(5-phosphoribosylamino)methylideneamino]imidazole-4-carboxamide  (cytosol)
   Genes: g.31657.CDS.3837 and g.31657.CDS.3837

4. 1-(5-phosphoribosyl)-5-[(5-phosphoribosylamino)methylideneamino)imidazole-4-carboxamide isomerase, EC 5.3.1.16
   1-(5-Phosphoribosyl)-5-[(5-phosphoribosylamino)methylideneamino]imidazole-4-carboxamide <=> 5-[(5-phospho-1-deoxyribulos-1-ylamino)methylideneamino]-1-(5-phosphoribosyl)imidazole-4-carboxamide  (cytosol)
   Genes: g.31657.CDS.3297

5. Imidazole-glycerol-3-phosphate synthase, EC 2.4.2.-, 4.1.3.-, 4.3.2.
   L-glutamine + 5-[(5-phospho-1-deoxyribulos-1-ylamino)methylideneamino]-1-(5-phosphoribosyl)imidazole-4-carboxamide => 5-Amino-1-(5-Phospho-D-ribosyl)imidazole-4-carboxamide + D-erythro-1-(Imidazol-4-yl)glycerol 3-phosphate + L-glutamate(1-) + H+  (cytosol)
   Genes: 1274524.3.peg.3511

6. imidazoleglycerol-phosphate dehydratase, EC 4.2.1.19
   D-erythro-1-(Imidazol-4-yl)glycerol 3-phosphate => H2O + 3-(Imidazol-4-yl)-2-oxopropyl phosphate  (cytosol)
   Genes: 1274524.3.peg.3512

7. Histidinol-phosphate aminotransferase (EC 2.6.1.9)
   2-Oxoglutarate + L-Histidinol phosphate <=> L-glutamate(1-) + 3-(Imidazol-4-yl)-2-oxopropyl phosphate  (cytosol)
   Genes: 1274524.3.peg.392

8. histidinol-phosphatase, EC 3.1.3.15
   H2O + L-Histidinol phosphate => L-Histidinol + phosphate  (cytosol)
   Genes: 1274524.3.peg.2184

9. histidinol dehydrogenase, EC 1.1.1.23
   H2O + L-Histidinol + 2 NAD+ => 3 H+ + L-histidine + 2 NADH  (cytosol)
   Genes: 1274524.3.peg.3508 or 1274524.3.peg.3513

10. L-histidinol:NAD+ oxidoreductase
   L-Histidinol + NAD+ <=> H+ + L-Histidinal + NADH  (cytosol)
   Genes: g.31657.CDS.3851 or g.31657.CDS.3851

11. L-histidinal:NAD+ oxidoreductase
   H2O + L-Histidinal + NAD+ => 2 H+ + L-histidine + NADH  (cytosol)
   Genes: g.31657.CDS.3851 or g.31657.CDS.3851

12. Imidazole Acetaldeyde Dehydrogenase, EC 1.2.1.3
   H2O + imidazole-4-acetaldehyde + NAD+ => 2 H+ + imidazol-4-ylacetate + NADH  (cytosol)
   Genes: g.31657.CDS.507 or g.31657.CDS.1804

13. Imidazolonepropionase, EC 3.5.2, 3.5.2.7
   4-Imidazolone-5-propanoate + H2O => N-Formimidoyl-L-glutamate + H+  (cytosol)
   Genes: g.31657.CDS.2428 or g.31657.CDS.3437 or g.31657.CDS.4348

14. formimidoylglutamase, EC 3.5.3.8
   N-Formimidoyl-L-glutamate + H2O + H+ => Formamide + L-glutamate(1-)  (cytosol)
   Genes: g.31657.CDS.1357

Genes: 1274524.3.peg.3510, 1274524.3.peg.3514, 1274524.3.peg.3515, g.31657.CDS.1357, 1274524.3.peg.3508, 1274524.3.peg.3513, g.31657.CDS.3851, 1274524.3.peg.2184, 1274524.3.peg.392, 1274524.3.peg.3511, 1274524.3.peg.3512, g.31657.CDS.507, g.31657.CDS.1804, g.31657.CDS.2428, g.31657.CDS.3437, g.31657.CDS.4348, g.31657.CDS.3837, g.31657.CDS.3297